One subsystem of ccme_p (ZOROLOLO/Chroococcidiopsis_GEM), a genome-scale metabolic model of an organism or community that the file does not name: 7 reactions and 2 genes.

- 2-Oxoglutarate + L-Aspartate ⇌ Oxaloacetate + L-Glutamate in the cytosol. L-Aspartate:2-oxoglutarate aminotransferase (EC 2.6.1.1, 2.6.1.57, 2.6.1.27), encoded by NZ_CP083761_1_3046 or NZ_CP083761_1_4112.
- 2-Oxoglutarate + L-Phenylalanine ⇌ L-Glutamate + Phenylpyruvate in the cytosol. L-Phenylalanine:2-oxoglutarate aminotransferase (EC 2.6.1.1, 2.6.1.57, 2.6.1.27), encoded by NZ_CP083761_1_3046 or NZ_CP083761_1_4112.
- 2-Oxoglutarate + L-Tyrosine ⇌ L-Glutamate + p-hydroxyphenylpyruvate in the cytosol. L-Tyrosine:2-oxoglutarate aminotransferase (EC 2.6.1.1, 2.6.1.57, 2.6.1.27), encoded by NZ_CP083761_1_3046 or NZ_CP083761_1_4112.
- 2-Oxoglutarate + L-Cysteine ⇌ L-Glutamate + Mercaptopyruvate in the cytosol. L-Cysteine:2-oxoglutarate aminotransferase (EC 2.6.1.1, 2.6.1.57, 2.6.1.27), encoded by NZ_CP083761_1_3046 or NZ_CP083761_1_4112.
- 2-Oxoglutarate + L-Cysteate ⇌ L-Glutamate + 3-Sulfopyruvate in the cytosol. L-Cysteate:2-oxoglutarate aminotransferase (EC 2.6.1.1, 2.6.1.57, 2.6.1.27), encoded by NZ_CP083761_1_3046 or NZ_CP083761_1_4112.
- 2-Oxoglutarate + 3-Sulfinoalanine ⇌ L-Glutamate + 3-Sulfinopyruvate in the cytosol. 3-Sulfino-L-alanine:2-oxoglutarate aminotransferase (EC 2.6.1.1, 2.6.1.57, 2.6.1.27), encoded by NZ_CP083761_1_3046 or NZ_CP083761_1_4112.
- 2-Oxoglutarate + (2S,4R)-2-amino-4-hydroxypentanedioate ⇌ L-Glutamate + (2R)-2-hydroxy-4-oxopentanedioate in the cytosol. L-erythro-4-Hydroxyglutamate:2-oxoglutarate aminotransferase (EC 2.6.1.1, 2.6.1.57, 2.6.1.27), encoded by NZ_CP083761_1_3046 or NZ_CP083761_1_4112.

Genes: NZ_CP083761_1_3046, NZ_CP083761_1_4112

Subsystem: sulfolactate degradation III